One subsystem of mit1002_rast_omegga.mdl (wosnat/alteromonas_curation_feb2025), a genome-scale metabolic model of an organism or community that the file does not name: 3 reactions and 3 genes.
The model file names no subsystems; reactions are grouped by the subsystem or pathway that their identifiers have in BiGG, VMH, KEGG or MetaCyc, so a group may be only a fragment of its pathway.

1. ATP:D-ribulose-5-phosphate 1-phosphotransferase, EC 2.7.1.19
   ATP + D-Ribulose5-phosphate -> ADP + H+ + D-Ribulose 1,5-bisphosphate  (cytosol)
   Genes: 3845_gene
   Rhea 19368; KEGG R01523; MetaNetX MNXR103217

2. Sedoheptulose 1,7-bisphosphate D-glyceraldehyde-3-phosphate-lyase, EC 4.1.2.-, 4.1.2.13
   Sedoheptulose 1,7-bisphosphate <-> Glycerone-phosphate + D-Erythrose4-phosphate  (cytosol)
   Genes: 842_gene
   Rhea 30170; KEGG R01829; MetaNetX MNXR99461

3. D-Fructose 6-phosphate:D-glyceraldehyde-3-phosphate glycolaldehyde transferase, EC 2.2.1.1
   D-fructose-6-phosphate + Glyceraldehyde3-phosphate <-> D-Xylulose5-phosphate + D-Erythrose4-phosphate  (cytosol)
   Genes: 839_gene
   Rhea 27629; KEGG R01067; MetaNetX MNXR138866

Genes: 3845_gene, 842_gene, 839_gene

Subsystem: Carbon fixation in photosynthetic organisms